Glycosylphosphatidylinositol (gpi)-anchor biosynthesis in Saccharomyces cerevisiae S288C
Subsystem of RBA model of TFA model of The Consensus Genome-Scale Metabolic Model of Yeast (SchubertP/DeleteriousGenes), a genome-scale metabolic model of Saccharomyces cerevisiae S288C. It holds 14 reactions and 25 genes.

1. Phosphatidylinositol N-acetylglucosaminyltransferase subunit GPI19 (GPI-GlcNAc transferase complex subunit GPI19) (GPI-GnT subunit GPI19) (EC 2.4.1.198) (r_4234)
   1-phosphatidyl-1D-myo-inositol (1-18:0, 2-18:1) [endoplasmic reticulum membrane] + UDP-N-acetyl-alpha-D-glucosamine [cytoplasm] -> H+ [endoplasmic reticulum] + 6-(N-acetyl-alpha-D-glucosaminyl)-1-phosphatidyl-1D-myo-inositol [endoplasmic reticulum] + UDP [cytoplasm] + fwd efficiency r_4234_enzyme [cytoplasm]
   Genes: GPI19 [YDR437W] and GPI1 [YGR216C] and GPI15 [YNL038W] and GPI2 [YPL076W] and SPT14 [YPL175W]
   KEGG R05916; MetaNetX MNXR109940

2. GPI-anchor assembly, step 2 (r_0518), EC 3.5.1.89
   6-(N-acetyl-alpha-D-glucosaminyl)-1-phosphatidyl-1D-myo-inositol [endoplasmic reticulum] + H2O [endoplasmic reticulum] + rev efficiency r_0518_enzyme [cytoplasm] <-> 6-(alpha-D-glucosaminyl)-1-phosphatidyl-1D-myo-inositol [endoplasmic reticulum] + acetate [endoplasmic reticulum] + H+ [endoplasmic reticulum] + fwd efficiency r_0518_enzyme [cytoplasm]
   Genes: GPI12 [YMR281W]
   Evidence: PMID 10085243
   KEGG R05917; MetaNetX MNXR95257

3. acylation of GPI inositol at 2 position, GPI-anchor assembly, step 3 (r_0137), EC 2.3.-.-
   6-(alpha-D-glucosaminyl)-1-phosphatidyl-1D-myo-inositol [endoplasmic reticulum] + palmitoyl-CoA [endoplasmic reticulum] + rev efficiency r_0137_enzyme [cytoplasm] <-> 6-(alpha-D-glucosaminyl)-O-acyl-1-phosphatidyl-1D-myo-inositol [endoplasmic reticulum] + CoA [endoplasmic reticulum] + fwd efficiency r_0137_enzyme [cytoplasm]
   Genes: GWT1 [YJL091C]
   Evidence: PMID 12714589

4. GPI-anchor assembly, step 5 (r_0519), EC 2.4.1.-
   6-(alpha-D-glucosaminyl)-O-acyl-1-phosphatidyl-1D-myo-inositol [endoplasmic reticulum] + dolichyl D-mannosyl phosphate [endoplasmic reticulum] + rev efficiency r_0519_enzyme [cytoplasm] <-> 6-O-[alpha-D-mannosyl-(1->4)-alpha-D-glucosaminyl]-O-acyl-1-phosphatidyl-1D-myo-inositol [endoplasmic reticulum] + dolichyl phosphate [endoplasmic reticulum] + fwd efficiency r_0519_enzyme [cytoplasm]
   Genes: PBN1 [YCL052C] and GPI14 [YJR013W]
   Evidence: PMID 11102867

5. GPI-anchor assembly, step 6 (r_0520), EC 2.-.-.-
   phosphatidylethanolamine (1-16:1, 2-16:1) [endoplasmic reticulum membrane] + 6-O-[alpha-D-mannosyl-(1->4)-alpha-D-glucosaminyl]-O-acyl-1-phosphatidyl-1D-myo-inositol [endoplasmic reticulum] -> 6-O-{2-O-[(2-aminoethyl)phosphoryl]-alpha-D-mannosyl-(1->4)-alpha-D-glucosaminyl}-O-acyl-1-phosphatidyl-1D-myo-inositol [endoplasmic reticulum] + diglyceride (1-16:1, 2-16:1) [endoplasmic reticulum membrane] + fwd efficiency r_0520_enzyme [cytoplasm]
   Genes: MCD4 [YKL165C]
   Evidence: PMID 11102867

6. GPI-anchor assembly, step 7 (r_0521), EC 2.4.1.-
   6-O-{2-O-[(2-aminoethyl)phosphoryl]-alpha-D-mannosyl-(1->4)-alpha-D-glucosaminyl}-O-acyl-1-phosphatidyl-1D-myo-inositol [endoplasmic reticulum] + dolichyl D-mannosyl phosphate [endoplasmic reticulum] + rev efficiency r_0521_enzyme [cytoplasm] <-> 6-O-{alpha-D-mannosyl-(1->6)-2-O-[(2-aminoethyl)phosphoryl]-alpha-D-mannosyl-(1->4)-alpha-D-glucosaminyl}-O-acyl-1-phosphatidyl-1D-myo-inositol [endoplasmic reticulum] + dolichyl phosphate [endoplasmic reticulum] + fwd efficiency r_0521_enzyme [cytoplasm]
   Genes: GPI18 [YBR004C] and PGA1 [YNL158W]
   Evidence: PMID 15623507

7. GPI-anchor assembly, step 8 (r_0522), EC 2.4.1.-
   dolichyl D-mannosyl phosphate [endoplasmic reticulum] + 6-O-{alpha-D-mannosyl-(1->6)-2-O-[(2-aminoethyl)phosphoryl]-alpha-D-mannosyl-(1->4)-alpha-D-glucosaminyl}-O-acyl-1-phosphatidyl-1D-myo-inositol [endoplasmic reticulum] -> G00149 [endoplasmic reticulum] + dolichyl phosphate [endoplasmic reticulum] + fwd efficiency r_0522_enzyme [cytoplasm]
   Genes: GPI10 [YGL142C]
   Evidence: PMID 11102867

8. GPI mannosyltransferase 4 (EC 2.4.1.-) (GPI mannosyltransferase IV) (GPI-MT-IV) (r_4322)
   G00149 [endoplasmic reticulum] + dolichyl D-mannosyl phosphate [endoplasmic reticulum] + rev efficiency r_4322_enzyme [cytoplasm] <-> G00140 [endoplasmic reticulum] + dolichyl phosphate [endoplasmic reticulum] + fwd efficiency r_4322_enzyme [cytoplasm]
   Genes: SMP3 [YOR149C]
   KEGG R07129; MetaNetX MNXR110833

9. GPI-anchor assembly, step 9 (r_0523), EC 2.-.-.-
   phosphatidylethanolamine (1-16:1, 2-16:1) [endoplasmic reticulum membrane] + G00140 [endoplasmic reticulum] -> diglyceride (1-16:1, 2-16:1) [endoplasmic reticulum membrane] + 6-[6-(2-aminoethylphosphoryl)-alpha-mannosyl-(1->6)-2-(2-aminoethylphosphoryl)-alpha-mannosyl-(1->6)-alpha-2-(2-aminoethylphosphoryl)mannosyl-(1->4)-alpha-glucosaminyl]-O-acyl-1-phosphatidyl-1D-myo-inositol [endoplasmic reticulum] + fwd efficiency r_0523_enzyme [cytoplasm]
   Genes: GPI11 [YDR302W] and GPI13 [YLL031C]
   Evidence: PMID 10793139

10. Etn-P-T-II transferase (ETNPTIIT)
   phosphatidylethanolamine (1-16:1, 2-16:1) [endoplasmic reticulum membrane] + 6-[6-(2-aminoethylphosphoryl)-alpha-mannosyl-(1->6)-2-(2-aminoethylphosphoryl)-alpha-mannosyl-(1->6)-alpha-2-(2-aminoethylphosphoryl)mannosyl-(1->4)-alpha-glucosaminyl]-O-acyl-1-phosphatidyl-1D-myo-inositol [endoplasmic reticulum] -> diglyceride (1-16:1, 2-16:1) [endoplasmic reticulum membrane] + G00151 [endoplasmic reticulum] + fwd efficiency ETNPTIIT_enzyme [cytoplasm]
   Genes: GPI11 [YDR302W] and LAS21 [YJL062W]

11. GPI transfer to protein (GPIproteinT)
   protein [endoplasmic reticulum] + G00151 [endoplasmic reticulum] -> GPI anchored protein (3 short chain FAs) [endoplasmic reticulum] + fwd efficiency GPIproteinT_enzyme [cytoplasm]
   Genes: GPI8 [YDR331W] and GPI17 [YDR434W] and GPI16 [YHR188C] and GAA1 [YLR088W] and GAB1 [YLR459W]

12. GPI inositol-deacylase (GPIDc)
   GPI anchored protein (3 short chain FAs) [endoplasmic reticulum] + H2O [endoplasmic reticulum] -> GPI anchored protein (2 short chain FAs) [endoplasmic reticulum] + H+ [endoplasmic reticulum] + palmitate [endoplasmic reticulum membrane] + fwd efficiency GPIDc_enzyme [cytoplasm]
   Genes: BST1 [YFL025C]

13. GPI-phospolipase A2 (GPIplA2)
   GPI anchored protein (2 short chain FAs) [endoplasmic reticulum] + H2O [endoplasmic reticulum] -> GPI anchored protein (1 short chain FAs) [endoplasmic reticulum] + H+ [endoplasmic reticulum] + stearate [endoplasmic reticulum membrane] + fwd efficiency GPIplA2_enzyme [cytoplasm]
   Genes: PER1 [YCR044C]

14. 2-lyso-GPI anchor O-acyltransferase (GPIoacT)
   GPI anchored protein (1 short chain FAs) [endoplasmic reticulum] + hexacosanoyl-CoA [endoplasmic reticulum membrane] -> GPI anchored protein (1 short and 1 long chain FAs) [endoplasmic reticulum] + CoA [endoplasmic reticulum] + H+ [endoplasmic reticulum] + fwd efficiency GPIoacT_enzyme [cytoplasm]
   Genes: GUP1 [YGL084C]

Genes: GWT1, GPI12, PBN1, GPI14, MCD4, GPI18, PGA1, GPI10, GPI11, GPI13, GPI19, GPI1, GPI15, GPI2, SPT14, SMP3, LAS21, GPI8, GPI17, GPI16, GAA1, GAB1, BST1, PER1, GUP1